# Arginine and proline metabolism - Brucella abortus BER
KEGG pathway babs00330
Organism: Brucella abortus BER (Prokaryotes > Bacteria > Alphaproteobacteria > Brucella)
Projected from a reference pathway through KEGG orthologs, so not all of it need apply to this organism.
Class: Metabolism > Amino acid metabolism

[Proline biosynthesis, glutamate => proline (module M00015, complete in this genome)]
(1) L-Glutamate => L-Glutamyl 5-phosphate. ATP + L-Glutamate <=> ADP + L-Glutamyl 5-phosphate (R00239, EC 2.7.2.11). Catalysed by glutamate 5-kinase: proB (DK51_1768).
(2) L-Glutamyl 5-phosphate => L-Glutamate 5-semialdehyde. L-Glutamate 5-semialdehyde + Orthophosphate + NADP+ <=> L-Glutamyl 5-phosphate + NADPH + H+ (R03313, EC 1.2.1.41). Catalysed by glutamate-5-semialdehyde dehydrogenase: proA (DK51_1769).
(3) L-Glutamate 5-semialdehyde <=> (S)-1-Pyrroline-5-carboxylate. L-Glutamate 5-semialdehyde <=> (S)-1-Pyrroline-5-carboxylate + H2O (R03314). Non-enzymatic.
(4) (S)-1-Pyrroline-5-carboxylate <=> L-Proline. L-Proline + NADP+ <=> (S)-1-Pyrroline-5-carboxylate + NADPH + H+ (R01251, EC 1.5.1.2). Catalysed by pyrroline-5-carboxylate reductase: proC (DK51_3028).

[Polyamine biosynthesis, arginine => ornithine => putrescine (module M00134, complete in this genome)]
(1) L-Arginine => L-Ornithine. L-Arginine + H2O <=> L-Ornithine + Urea (R00551, EC 3.5.3.1). Catalysed by arginase: rocF (DK51_2917).
(2) L-Ornithine => Putrescine. L-Ornithine <=> Putrescine + CO2 (R00670, EC 4.1.1.17). Catalysed by ornithine decarboxylase: DK51_2521.

[Proline degradation, proline => glutamate (module M00970, complete in this genome)]
(1) L-Proline => (S)-1-Pyrroline-5-carboxylate. L-Proline + Quinone <=> (S)-1-Pyrroline-5-carboxylate + Hydroquinone (R01253, EC 1.5.5.2). Catalysed by RHH-type transcriptional regulator, proline utilization regulon repressor / proline dehydrogenase / delta 1-pyrroline-5-carboxylate dehydrogenase: DK51_3084.
(2) (S)-1-Pyrroline-5-carboxylate <=> L-Glutamate 5-semialdehyde. L-Glutamate 5-semialdehyde <=> (S)-1-Pyrroline-5-carboxylate + H2O (R03314). Non-enzymatic.
(3) L-Glutamate 5-semialdehyde => L-Glutamate. L-Glutamate 5-semialdehyde + NADP+ + H2O <=> L-Glutamate + NADPH + H+ (R13148, EC 1.2.1.88). Catalysed by RHH-type transcriptional regulator, proline utilization regulon repressor / proline dehydrogenase / delta 1-pyrroline-5-carboxylate dehydrogenase: DK51_3084.

[GABA biosynthesis, prokaryotes, putrescine => GABA (module M00136, partly present)]
(1) Putrescine => gamma-L-Glutamylputrescine. Reaction R07414. No gene is listed for this step.
(2) gamma-L-Glutamylputrescine => gamma-Glutamyl-gamma-aminobutyraldehyde. gamma-L-Glutamylputrescine + H2O + Oxygen <=> gamma-Glutamyl-gamma-aminobutyraldehyde + Ammonia + Hydrogen peroxide (R07415, EC 1.4.3.-). Catalysed by gamma-glutamylputrescine oxidase: DK51_3040.
(3) gamma-Glutamyl-gamma-aminobutyraldehyde => 4-(L-gamma-Glutamylamino)butanoate. gamma-Glutamyl-gamma-aminobutyraldehyde + NAD+ + H2O <=> 4-(L-gamma-Glutamylamino)butanoate + NADH + H+ (R07417, EC 1.2.1.99). Catalysed by 4-(gamma-glutamylamino)butanal dehydrogenase: DK51_2645. Alternatively: gamma-Glutamyl-gamma-aminobutyraldehyde + NADP+ + H2O <=> 4-(L-gamma-Glutamylamino)butanoate + NADPH + H+ (R07418, EC 1.2.1.99). Catalysed by 4-(gamma-glutamylamino)butanal dehydrogenase: DK51_2645.
(4) 4-(L-gamma-Glutamylamino)butanoate => 4-Aminobutanoate. Reaction R07419. No gene is listed for this step.

[Further reactions]
Agmatine => Putrescine. Agmatine + H2O <=> Putrescine + Urea (R01157, EC 3.5.3.11). Catalysed by agmatinase: DK51_1663, speB (DK51_668).
N4-Acetylaminobutanal => 4-Acetamidobutanoate. N4-Acetylaminobutanal + NAD+ + H2O <=> 4-Acetamidobutanoate + NADH + H+ (R05050, EC 1.2.1.3). Catalysed by aldehyde dehydrogenase (NAD+): DK51_2804, aldA (DK51_3129).
(S)-1-Pyrroline-5-carboxylate <=> L-Proline. L-Proline + NAD+ <=> (S)-1-Pyrroline-5-carboxylate + NADH + H+ (R01248, EC 1.5.1.2). Catalysed by pyrroline-5-carboxylate reductase: proC.
4-Guanidinobutanamide => 4-Guanidinobutanoate. 4-Guanidinobutanamide + H2O <=> 4-Guanidinobutanoate + Ammonia (R03180, EC 3.5.1.4). Catalysed by amidase: DK51_2522, DK51_2739.
4-Aminobutyraldehyde => 4-Aminobutanoate. 4-Aminobutyraldehyde + NADP+ + H2O <=> 4-Aminobutanoate + NADPH + H+ (R01986, EC 1.2.1.3). Catalysed by aldehyde dehydrogenase (NAD+): DK51_2804, aldA.
4-Aminobutyraldehyde => 4-Aminobutanoate. 4-Aminobutyraldehyde + NAD+ + H2O <=> 4-Aminobutanoate + NADH + H+ (R02549, EC 1.2.1.3). Catalysed by aldehyde dehydrogenase (NAD+): DK51_2804, aldA.
Carboxyspermidine => Spermidine. Carboxyspermidine <=> Spermidine + CO2 (R09081, EC 4.1.1.96). Catalysed by carboxynorspermidine decarboxylase: nspC (DK51_1094).
Creatinine <=> Creatine. Creatinine + H2O <=> Creatine (R01884, EC 3.5.2.10). Catalysed by creatinine amidohydrolase: DK51_2833.
L-Glutamate 5-semialdehyde => L-Glutamate. L-Glutamate 5-semialdehyde + NAD+ + H2O <=> L-Glutamate + NADH + H+ (R00245, EC 1.2.1.88). Catalysed by RHH-type transcriptional regulator, proline utilization regulon repressor / proline dehydrogenase / delta 1-pyrroline-5-carboxylate dehydrogenase: DK51_3084.
(S)-1-Pyrroline-5-carboxylate => L-Glutamate. (S)-1-Pyrroline-5-carboxylate + NAD+ + 2 H2O <=> L-Glutamate + NADH + H+ (R00707, EC 1.2.1.88). Catalysed by RHH-type transcriptional regulator, proline utilization regulon repressor / proline dehydrogenase / delta 1-pyrroline-5-carboxylate dehydrogenase: DK51_3084.
L-1-Pyrroline-3-hydroxy-5-carboxylate => Hydroxyproline. Hydroxyproline + NAD+ <=> L-1-Pyrroline-3-hydroxy-5-carboxylate + NADH + H+ (R03291, EC 1.5.1.2). Catalysed by pyrroline-5-carboxylate reductase: proC.
L-1-Pyrroline-3-hydroxy-5-carboxylate => Hydroxyproline. Hydroxyproline + NADP+ <=> L-1-Pyrroline-3-hydroxy-5-carboxylate + NADPH + H+ (R03293, EC 1.5.1.2). Catalysed by pyrroline-5-carboxylate reductase: proC.
L-4-Hydroxyglutamate semialdehyde => L-erythro-4-Hydroxyglutamate. L-erythro-4-Hydroxyglutamate + NADH + H+ <=> L-4-Hydroxyglutamate semialdehyde + NAD+ + H2O (R05051, EC 1.2.1.88). Catalysed by RHH-type transcriptional regulator, proline utilization regulon repressor / proline dehydrogenase / delta 1-pyrroline-5-carboxylate dehydrogenase: DK51_3084.
L-erythro-4-Hydroxyglutamate => (4R)-4-Hydroxy-2-oxoglutarate. L-erythro-4-Hydroxyglutamate + 2-Oxoglutarate <=> (4R)-4-Hydroxy-2-oxoglutarate + L-Glutamate (R05052, EC 2.6.1.1). Catalysed by aspartate aminotransferase: DK51_2.
L-erythro-4-Hydroxyglutamate => (4R)-4-Hydroxy-2-oxoglutarate. D-Aspartate + (4R)-4-Hydroxy-2-oxoglutarate <=> Oxaloacetate + L-erythro-4-Hydroxyglutamate (R05053, EC 2.6.1.21). Catalysed by D-alanine transaminase: DK51_2883.
L-1-Pyrroline-3-hydroxy-5-carboxylate => L-erythro-4-Hydroxyglutamate. L-1-Pyrroline-3-hydroxy-5-carboxylate + NAD+ + 2 H2O <=> L-erythro-4-Hydroxyglutamate + NADH + H+ (R04444, EC 1.2.1.88). Catalysed by RHH-type transcriptional regulator, proline utilization regulon repressor / proline dehydrogenase / delta 1-pyrroline-5-carboxylate dehydrogenase: DK51_3084.
L-1-Pyrroline-3-hydroxy-5-carboxylate => L-erythro-4-Hydroxyglutamate. L-1-Pyrroline-3-hydroxy-5-carboxylate + NADP+ + 2 H2O <=> L-erythro-4-Hydroxyglutamate + NADPH + H+ (R04445, EC 1.2.1.88). Catalysed by RHH-type transcriptional regulator, proline utilization regulon repressor / proline dehydrogenase / delta 1-pyrroline-5-carboxylate dehydrogenase: DK51_3084.
L-Ornithine <=> L-Proline. L-Ornithine <=> L-Proline + Ammonia (R00671, EC 4.3.1.12). Catalysed by ornithine cyclodeaminase: DK51_2918.
Peptide => L-Proline. Peptide + H2O <=> L-Proline + Peptide (R00135, EC 3.4.11.5). Catalysed by proline iminopeptidase: pip (DK51_1112).
trans-3-Hydroxy-L-proline => 1-Pyrroline-2-carboxylate. trans-3-Hydroxy-L-proline <=> 1-Pyrroline-2-carboxylate + H2O (R04374, EC 4.2.1.77). Catalysed by trans-L-3-hydroxyproline dehydratase: DK51_1092.
Carboxynorspermidine => Norspermidine. Carboxynorspermidine <=> Norspermidine + CO2 (R09082, EC 4.1.1.96). Catalysed by carboxynorspermidine decarboxylase: nspC.

[Modules complete in this genome]
Polyamine biosynthesis, arginine => ornithine => putrescine (M00134)
Proline biosynthesis, glutamate => proline (M00015)
Proline degradation, proline => glutamate (M00970)
